NAD metabolism in Blautia torques ERR1022325
Subsystem of AGORA2 Blautia torques ERR1022325, a genome-scale metabolic model of Blautia torques ERR1022325, version 2.01. It holds 15 reactions and 13 genes.

1. L-aspartate oxidase, EC 1.4.3.16
   L-aspartate + Water + O2 → Hydrogen peroxide + Ammonium + Oxaloacetate  (cytosol)
   Genes: ERR1022325.contigs.RAST.CDS.6
   MetaNetX MNXR81763

2. L-aspartate oxidase, EC 1.4.3.16
   L-aspartate + Fumarate → proton + Iminoaspartate + Succinate  (cytosol)

3. quinolinate synthase, EC 4.1.99.-
   Dihydroxyacetone phosphate + Iminoaspartate → 2 Water + hydrogenphosphate + quinolinate(2-)  (cytosol)
   Genes: ERR1022325.contigs.RAST.CDS.7
   MetaNetX MNXR84092

4. Nicotinate-Nucleotide Diphosphorylase (Carboxylating), EC 2.4.2.19
   2 proton + 5-Phospho-alpha-D-ribose 1-diphosphate + quinolinate(2-) → Carbon dioxide + Nicotinate D-ribonucleotide + Diphosphate  (cytosol)
   Genes: ERR1022325.contigs.RAST.CDS.5
   Rhea 12736; KEGG R03348; MetaNetX MNXR101980

5. Nicotinate-Nucleotide Adenylyltransferase, EC 2.7.7.1, 2.7.7.18
   ATP + proton + Nicotinate D-ribonucleotide → Deamino-NAD+ + Diphosphate  (cytosol)
   Genes: ERR1022325.contigs.RAST.CDS.2292
   Rhea 22863; KEGG R03005; MetaNetX MNXR101978

6. NAD synthase (nh3), EC 6.3.1.5, 6.3.5.1
   ATP + Deamino-NAD+ + Ammonium → AMP + proton + Nicotinamide adenine dinucleotide + Diphosphate  (cytosol)
   Genes: ERR1022325.contigs.RAST.CDS.2456
   Rhea 21191; KEGG R00189; MetaNetX MNXR101897

7. NAD Synthase (Glutamine-Hydrolysing), EC 6.3.5.1
   ATP + Deamino-NAD+ + L-glutamine + Water → AMP + L-glutamate + proton + Nicotinamide adenine dinucleotide + Diphosphate  (cytosol)
   Genes: ERR1022325.contigs.RAST.CDS.2456
   Rhea 24387; KEGG R00257; MetaNetX MNXR97678

8. Nicotinate-nucleotide dimethylbenzimidazole phosphoribosyltransferase, EC 2.4.2.21
   5,6-Dimethylbenzimidazole + Nicotinate D-ribonucleotide → N1-(5-Phospho-alpha-D-ribosyl)-5,6-dimethylbenzimidazole + proton + Nicotinate  (cytosol)
   Genes: ERR1022325.contigs.RAST.CDS.885
   MetaNetX MNXR3837

9. NAPRTase, EC 2.4.2.11
   proton + Nicotinate + 5-Phospho-alpha-D-ribose 1-diphosphate → Nicotinate D-ribonucleotide + Diphosphate  (cytosol)
   Genes: ERR1022325.contigs.RAST.CDS.383
   MetaNetX MNXR101910

10. Nicotinate D-Ribonucleotide Phosphohydrolase, EC 3.1.3.-, 3.1.3.5
   Water + Nicotinate D-ribonucleotide → Nicotinate D-ribonucleoside + hydrogenphosphate  (cytosol)
   Genes: ERR1022325.contigs.RAST.CDS.424 or ERR1022325.contigs.RAST.CDS.1784 or ERR1022325.contigs.RAST.CDS.2562 or ERR1022325.contigs.RAST.CDS.2537
   Rhea 30938; KEGG R03346; MetaNetX MNXR102027

11. nucleotide phosphatase, EC 2.4.2.1
   proton + Nicotinate + alpha-D-Ribose 1-phosphate ⇌ Nicotinate D-ribonucleoside + hydrogenphosphate  (cytosol)
   Genes: ERR1022325.contigs.RAST.CDS.87
   MetaNetX MNXR3856

12. L-aspartate oxidase, EC 1.4.3.16
   L-aspartate + O2 → Hydrogen peroxide + proton + Iminoaspartate  (cytosol)
   Genes: ERR1022325.contigs.RAST.CDS.6
   MetaNetX MNXR81767

13. NAD Kinase, EC 2.7.1.23
   ATP + Nicotinamide adenine dinucleotide → ADP + proton + Nicotinamide adenine dinucleotide phosphate  (cytosol)
   Genes: ERR1022325.contigs.RAST.CDS.1213
   Rhea 18632; KEGG R00104; MetaNetX MNXR101882

14. NAD kinase (dTTP), EC 2.7.1.23
   dTTP + Nicotinamide adenine dinucleotide → dTDP + proton + Nicotinamide adenine dinucleotide phosphate  (cytosol)
   Genes: ERR1022325.contigs.RAST.CDS.1213
   MetaNetX MNXR94325

15. Purine-Nucleoside Phosphorylase, EC 2.4.2.-, 2.4.2.1
   hydrogenphosphate + N-Ribosylnicotinamide ⇌ proton + Nicotinamide + alpha-D-Ribose 1-phosphate  (cytosol)
   Genes: ERR1022325.contigs.RAST.CDS.87
   KEGG R02294; MetaNetX MNXR103048

Genes: ERR1022325.contigs.RAST.CDS.6, ERR1022325.contigs.RAST.CDS.1213, ERR1022325.contigs.RAST.CDS.2456, ERR1022325.contigs.RAST.CDS.383, ERR1022325.contigs.RAST.CDS.2292, ERR1022325.contigs.RAST.CDS.885, ERR1022325.contigs.RAST.CDS.5, ERR1022325.contigs.RAST.CDS.87, ERR1022325.contigs.RAST.CDS.424, ERR1022325.contigs.RAST.CDS.1784, ERR1022325.contigs.RAST.CDS.2562, ERR1022325.contigs.RAST.CDS.2537, ERR1022325.contigs.RAST.CDS.7